One subsystem of Path2Models BMID000000142556, a genome-scale metabolic model of Sulfolobus islandicus LAL14/1: 33 reactions and 44 genes.
The model assigns no subsystems; reactions are grouped by the KEGG pathway of their KEGG reaction, so a group may be only a fragment of its pathway. Arrows are two-way because the pipeline did not curate directions.

reaction | equation | compartment | EC | gene rule | PMID
D-fructose-1,6-bisphosphate D-glyceraldehyde-3-phosphate-lyase (glycerone-phosphate-forming) | D-fructofuranose 1,6-bisphosphate(4-) <-> D-glyceraldehyde 3-phosphate + glycerone phosphate | intracellular | 4.1.2.13 | fbp [SiL_1705] or SIL_RS10040 [SiL_1991] | -
D-glyceraldehyde-3-phosphate aldose-ketose-isomerase | glycerone phosphate <-> D-glyceraldehyde 3-phosphate | intracellular | 5.3.1.1 | tpiA [SiL_2564] | -
D-glyceraldehyde-3-phosphate:NAD+ oxidoreductase (phosphorylating) | H(+) + NADH(2-) + 3-phosphonato-D-glyceroyl phosphate(4-) <-> D-glyceraldehyde 3-phosphate + NAD(+) + phosphate | intracellular | 1.2.1.12, 1.2.1.13, 1.2.1.59 | SIL_RS07325 [SiL_1458] | -
D-glyceraldehyde-3-phosphate:NADP+ oxidoreductase (phosphorylating) | H(+) + 3-phosphonato-D-glyceroyl phosphate(4-) + NADPH <-> NADP(+) + D-glyceraldehyde 3-phosphate + phosphate | intracellular | 1.2.1.13, 1.2.1.59 | SIL_RS07325 [SiL_1458] | -
D-glyceraldehyde 3-phosphate:NADP+ oxidoreductase | H2O + NADP(+) + D-glyceraldehyde 3-phosphate <-> 2 H(+) + 3-phospho-D-glycerate + NADPH | intracellular | 1.2.1.9 | gapN [SiL_2017] | -
2-Phospho-D-glycerate 2,3-phosphomutase | 3-phospho-D-glycerate <-> 2-phospho-D-glycerate | intracellular | 5.4.2.1, 5.4.2.4 | SIL_RS00260 [SiL_0052] or SIL_RS07900 [SiL_1575] | -
2-phospho-D-glycerate hydro-lyase (phosphoenolpyruvate-forming) | H2O + phosphoenolpyruvate <-> 2-phospho-D-glycerate | intracellular | 4.2.1.11 | eno [SiL_1167] | -
ATP:3-phospho-D-glycerate 1-phosphotransferase | 3-phosphonato-D-glyceroyl phosphate(4-) + ADP <-> 3-phospho-D-glycerate + ATP | intracellular | 2.7.2.3 | SIL_RS07320 [SiL_1457] | -
D-glyceraldehyde-3-phosphate:ferredoxin oxidoreductase | 2 H(+) + 3-phospho-D-glycerate + 2 reduced ferredoxin <-> 2 oxidized ferredoxin + H2O + D-glyceraldehyde 3-phosphate | intracellular | 1.2.7.5, 1.2.7.6 | gapN [SiL_2017] | -
pyruvate:ferredoxin 2-oxidoreductase (CoA-acetylating) | H(+) + CO(2) + reduced ferredoxin + acetyl-CoA(4-) <-> CoA + oxidized ferredoxin + pyruvate | intracellular | 1.2.7.-, 1.2.7.1 | SIL_RS01620 [SiL_0323] or SIL_RS01625 [SiL_0324] or SIL_RS01630 [SiL_0325] or SIL_RS01750 [SiL_0351] or SIL_RS01755 [SiL_0352] or SIL_RS01760 [SiL_0353] or SIL_RS01765 [SiL_0354] or SIL_RS12065 [SiL_2400] or SIL_RS12070 [SiL_2401] or SIL_RS12075 [SiL_2402] or porB [SiL_2403] or SIL_RS04910 [SiL_0985] or SIL_RS11950 [SiL_2377] or SIL_RS11955 [SiL_2378] or SIL_RS12990 [SiL_2589] | -
pyruvate:thiamin diphosphate acetaldehydetransferase (decarboxylating) | H(+) + H(+) + pyruvate + Thiamine diphosphate <-> CO(2) + 2-Hydroxyethyl-ThPP | intracellular | 1.2.4.1, 2.2.1.6, 4.1.1.1 | SIL_RS11950 [SiL_2377] or SIL_RS11955 [SiL_2378] or SIL_RS02055 [SiL_0417] or SIL_RS07180 [SiL_1431] or SIL_RS10100 [SiL_2003] or SIL_RS04910 [SiL_0985] or SIL_RS12990 [SiL_2589] or SIL_RS01620 [SiL_0323] or SIL_RS01625 [SiL_0324] or SIL_RS01630 [SiL_0325] or SIL_RS01750 [SiL_0351] or SIL_RS01755 [SiL_0352] or SIL_RS01760 [SiL_0353] or SIL_RS01765 [SiL_0354] or SIL_RS12065 [SiL_2400] or SIL_RS12070 [SiL_2401] or SIL_RS12075 [SiL_2402] or porB [SiL_2403] | -
R03270 | H(+) + [Dihydrolipoyllysine-residue acetyltransferase] S-acetyldihydrolipoyllysine + Thiamine diphosphate <-> 2-Hydroxyethyl-ThPP + Enzyme N6-(lipoyl)lysine | intracellular | 1.2.4.1 | SIL_RS11950 [SiL_2377] or SIL_RS11955 [SiL_2378] or SIL_RS04910 [SiL_0985] or SIL_RS12990 [SiL_2589] or SIL_RS01620 [SiL_0323] or SIL_RS01625 [SiL_0324] or SIL_RS01630 [SiL_0325] or SIL_RS01750 [SiL_0351] or SIL_RS01755 [SiL_0352] or SIL_RS01760 [SiL_0353] or SIL_RS01765 [SiL_0354] or SIL_RS12065 [SiL_2400] or SIL_RS12070 [SiL_2401] or SIL_RS12075 [SiL_2402] or porB [SiL_2403] | -
enzyme N6-(dihydrolipoyl)lysine:NAD+ oxidoreductase | H(+) + NADH(2-) + Enzyme N6-(lipoyl)lysine <-> dihydrolipoylprotein + NAD(+) | intracellular | 1.8.1.4 | SIL_RS04910 [SiL_0985] or SIL_RS12990 [SiL_2589] or SIL_RS11735 [SiL_2330] or SIL_RS11740 [SiL_2331] or SIL_RS11950 [SiL_2377] or SIL_RS11955 [SiL_2378] or SIL_RS01620 [SiL_0323] or SIL_RS01625 [SiL_0324] or SIL_RS01630 [SiL_0325] or SIL_RS01750 [SiL_0351] or SIL_RS01755 [SiL_0352] or SIL_RS01760 [SiL_0353] or SIL_RS01765 [SiL_0354] or SIL_RS12065 [SiL_2400] or SIL_RS12070 [SiL_2401] or SIL_RS12075 [SiL_2402] or porB [SiL_2403] | -
acetyl-CoA:enzyme N6-(dihydrolipoyl)lysine S-acetyltransferase | dihydrolipoylprotein + acetyl-CoA(4-) <-> CoA + [Dihydrolipoyllysine-residue acetyltransferase] S-acetyldihydrolipoyllysine | intracellular | 2.3.1.12 | SIL_RS04910 [SiL_0985] or SIL_RS11950 [SiL_2377] or SIL_RS11955 [SiL_2378] or SIL_RS12990 [SiL_2589] or SIL_RS01620 [SiL_0323] or SIL_RS01625 [SiL_0324] or SIL_RS01630 [SiL_0325] or SIL_RS01750 [SiL_0351] or SIL_RS01755 [SiL_0352] or SIL_RS01760 [SiL_0353] or SIL_RS01765 [SiL_0354] or SIL_RS12065 [SiL_2400] or SIL_RS12070 [SiL_2401] or SIL_RS12075 [SiL_2402] or porB [SiL_2403] | -
Acetaldehyde:NAD+ oxidoreductase | H2O + acetaldehyde + NAD(+) <-> 2 H(+) + NADH(2-) + acetate | intracellular | 1.17.1.4, 1.2.1.18, 1.2.1.19, 1.2.1.21, 1.2.1.22, 1.2.1.24, 1.2.1.28, 1.2.1.3, 1.2.1.31, 1.2.1.32, 1.2.1.36, 1.2.1.39, 1.2.1.41, 1.2.1.46, 1.2.1.47, 1.2.1.48, 1.2.1.5, 1.2.1.69, 1.2.1.8, 1.5.1.12 | aldhT [SiL_2094] | -
Acetate:CoA ligase (AMP-forming) | diphosphate(3-) + AMP + acetyl-CoA(4-) <-> CoA + acetate + ATP | intracellular | 6.2.1.1 | SIL_RS00165 [SiL_0033] or SIL_RS03625 [SiL_0724] or SIL_RS03745 [SiL_0747] or SIL_RS03795 [SiL_0756] or SIL_RS04530 [SiL_0907] or acs [SiL_2295] | -
Acetaldehyde:NADP+ oxidoreductase | H2O + NADP(+) + acetaldehyde <-> 2 H(+) + acetate + NADPH | intracellular | 1.2.1.3, 1.2.1.4, 1.2.1.5 | aldhT [SiL_2094] | -
Acetate:CoA ligase (ADP-forming) | CoA + acetate + ATP <-> acetyl-CoA(4-) + ADP + phosphate | intracellular | 6.2.1.13 | SIL_RS00165 [SiL_0033] or SIL_RS03625 [SiL_0724] or SIL_RS03745 [SiL_0747] or SIL_RS03795 [SiL_0756] or SIL_RS04530 [SiL_0907] or acs [SiL_2295] | -
ethanol:NAD+ oxidoreductase | H(+) + NADH(2-) + acetaldehyde <-> ethanol + NAD(+) | intracellular | 1.1.1.1, 1.1.1.6, 1.1.1.71, 1.1.1.78 | SIL_RS02105 [SiL_0426] | -
Ethanol:NADP+ oxidoreductase | H(+) + NADPH + acetaldehyde <-> ethanol + NADP(+) | intracellular | 1.1.1.1, 1.1.1.184, 1.1.1.191, 1.1.1.2, 1.1.1.21, 1.1.1.215, 1.1.1.263, 1.1.1.265, 1.1.1.283, 1.1.1.71, 1.1.1.72, 1.1.1.79, 1.1.1.91 | SIL_RS02105 [SiL_0426] | -
ethanol:cytochrome c oxidoreductase | 2 H(+) + 2 ferrocytochrome c + acetaldehyde <-> 2 ferricytochrome c + ethanol | intracellular | 1.1.2.8 | SIL_RS02105 [SiL_0426] | -
ethanol:cytochrome c oxidoreductase | 2 H(+) + 2 a reduced cytochrome cL + acetaldehyde <-> ethanol + 2 Cytochrome cL | intracellular | 1.1.2.7 | SIL_RS02105 [SiL_0426] | -
GTP:oxaloacetate carboxy-lyase (adding GTP;phosphoenolpyruvate-forming) | H(+) + oxaloacetate + GTP <-> CO(2) + GDP(2-) + phosphoenolpyruvate | intracellular | 4.1.1.32 | SIL_RS02110 [SiL_0427] or ppcA [SiL_0068] | -
ITP:oxaloacetate carboxy-lyase (adding ITP; phosphoenolpyruvate-forming) | H(+) + CO(2) + phosphoenolpyruvate + IDP <-> ITP(3-) + oxaloacetate | intracellular | 4.1.1.32, 4.1.1.49 | SIL_RS02110 [SiL_0427] or ppcA [SiL_0068] | -
ATP:oxaloacetate carboxy-lyase (transphosphorylating;phosphoenolpyruvate-forming) | CO(2) + ADP + phosphoenolpyruvate <-> ATP + oxaloacetate | intracellular | 4.1.1.49 | ppcA [SiL_0068] or SIL_RS02110 [SiL_0427] | -
ATP:pyruvate 2-O-phosphotransferase | pyruvate + ATP <-> H(+) + ADP + phosphoenolpyruvate | intracellular | 2.7.1.40 | pyk [SiL_1102] or ndk [SiL_1759] or ppsA [SiL_1194] | -
D-Fructose-1,6-bisphosphate 1-phosphohydrolase | H2O + D-fructofuranose 1,6-bisphosphate(4-) <-> beta-D-fructofuranose 6-phosphate(2-) + phosphate | intracellular | 3.1.3.11 | fbp [SiL_1705] | -
alpha-D-Glucose 6-phosphate ketol-isomerase | beta-D-fructofuranose 6-phosphate(2-) <-> alpha-D-glucose 6-phosphate(2-) | intracellular | 5.3.1.9 | SIL_RS00455 [SiL_0091] | -
alpha-D-Glucose 1-phosphate 1,6-phosphomutase | alpha-D-glucose 6-phosphate(2-) <-> alpha-D-glucose 1-phosphate(2-) | intracellular | 5.4.2.10, 5.4.2.2, 5.4.2.5, 5.4.2.6, 5.4.2.8 | glmM [SiL_1781] | -
alpha-D-Glucose 6-phosphate ketol-isomerase | alpha-D-glucose 6-phosphate(2-) <-> beta-D-glucose 6-phosphate(2-) | intracellular | 5.1.3.15, 5.3.1.9 | SIL_RS00455 [SiL_0091] | -
D-glucose-6-phosphate aldose-ketose-isomerase | beta-D-fructofuranose 6-phosphate(2-) <-> beta-D-glucose 6-phosphate(2-) | intracellular | 5.3.1.9 | SIL_RS00455 [SiL_0091] | -
ATP:D-fructose-6-phosphate 1-phosphotransferase | H(+) + D-fructofuranose 1,6-bisphosphate(4-) + ADP <-> ATP + beta-D-fructofuranose 6-phosphate(2-) | intracellular | 2.7.1.11 | fbp [SiL_1705] | -
ADP:D-fructose-6-phosphate 1-phosphotransferase | H(+) + AMP + D-fructofuranose 1,6-bisphosphate(4-) <-> ADP + beta-D-fructofuranose 6-phosphate(2-) | intracellular | 2.7.1.146 | fbp [SiL_1705] | -

Genes: fbp, SIL_RS10040, aldhT, SIL_RS02105, SIL_RS11950, SIL_RS11955, SIL_RS02055, SIL_RS07180, SIL_RS10100, SIL_RS04910, SIL_RS12990, SIL_RS01620, SIL_RS01625, SIL_RS01630, SIL_RS01750, SIL_RS01755, SIL_RS01760, SIL_RS01765, SIL_RS12065, SIL_RS12070, SIL_RS12075, porB, pyk, ndk, ppsA, eno, SIL_RS00260, SIL_RS07900, tpiA, SIL_RS00455, glmM, SIL_RS11735, SIL_RS11740, SIL_RS07320, SIL_RS02110, ppcA, SIL_RS07325, gapN, SIL_RS00165, SIL_RS03625, SIL_RS03745, SIL_RS03795, SIL_RS04530, acs

Subsystem: Glycolysis / Gluconeogenesis